beta-Alanine metabolism in Corynebacterium ureicelerivorans
Subsystem of AGORA 1.03 Corynebacterium ureicelerivorans, a genome-scale metabolic model of Corynebacterium ureicelerivorans. It holds 5 reactions and 5 genes.

1. 3-Hydroxyisobutyryl-Coenzyme A Hydrolase (3HPCOAHYD), EC 3.1.2.4
   3-hydroxypropanoyl-CoA(4-) + Water → 3-hydroxypropionate + Coenzyme A + proton  (cytosol)
   Genes: g.244935.CDS.722

2. Aminobutyraldehyde Dehydrogenase (ABUTD), EC 1.2.1.-, 1.2.1.19, 1.2.1.3
   4-Aminobutanal + Water + Nicotinamide adenine dinucleotide → 4-Aminobutanoate + 2 proton + Nicotinamide adenine dinucleotide - reduced  (cytosol)
   Genes: (g.244935.CDS.1600 or g.244935.CDS.156 or g.244935.CDS.1446) or g.244935.CDS.584

3. 4-Aminobutyraldehyde:nad[c]+ oxidoreductase (ABUTR)
   4-Aminobutanal + Water + Nicotinamide adenine dinucleotide phosphate ⇌ 4-Aminobutanoate + 2 proton + Nicotinamide adenine dinucleotide phosphate - reduced  (cytosol)
   Genes: g.244935.CDS.156 or g.244935.CDS.1446 or g.244935.CDS.1600

4. Aspartate 1-Decarboxylase (ASP1DC), EC 4.1.1.11, 4.1.1.15
   L-aspartate(1-) + proton → beta-alanine + carbon dioxide  (cytosol)
   Genes: unknown gene

5. Beta-Aminopropion Aldehyde:NAD+ Oxidoreductase (BAMPPALDOX)
   beta-Aminopropion aldehyde + Water + Nicotinamide adenine dinucleotide → beta-alanine + 2 proton + Nicotinamide adenine dinucleotide - reduced  (cytosol)
   Genes: g.244935.CDS.1600 or g.244935.CDS.156 or g.244935.CDS.1446